One subsystem of 1950400.0 (lanl/friendlyNets), a genome-scale metabolic model of Bacteroidales bacterium UBA1232: 4 reactions and 7 genes.
The model file names no subsystems; reactions are grouped by the subsystem or pathway that their identifiers have in BiGG, VMH, KEGG or MetaCyc, so a group may be only a fragment of its pathway.

1. Butanoyl-CoA:acetate CoA-transferase, EC 2.8.3.8
   Butyryl-CoA + Acetate <=> Butyrate + Acetyl-CoA  (cytosol)
   Genes: MDA3821766.1 or MDA3821767.1

2. rxn02527, EC 1.1.1.-
   Butanal + NADH + H+ <=> n-Butanol + NAD  (cytosol)
   Genes: MDA3823007.1

3. Acetoacetate:CoA ligase (AMP-forming), EC 6.2.1.16
   ATP + CoA + Acetoacetate => PPi + AMP + H+ + Acetoacetyl-CoA  (cytosol)
   Genes: MDA3822228.1 or MDA3822925.1 or MDA3821412.1

4. butanoyl-CoA:phosphate butanoyltransferase, EC 2.3.1.19
   Phosphate + Butyryl-CoA <=> Butanoylphosphate + CoA  (cytosol)
   Genes: MDA3821057.1

Genes: MDA3821766.1, MDA3821767.1, MDA3823007.1, MDA3822228.1, MDA3822925.1, MDA3821412.1, MDA3821057.1

Subsystem: Butanoate metabolism